One subsystem of Leaf371 (apachecolab/GEM-Generation-Pipeline), a genome-scale metabolic model of an organism or community that the file does not name: 11 reactions and 14 genes.

1. Dihydoorotic acid dehydrogenase (quinone8)
   (S)-Dihydroorotate + Ubiquinone-8 -> Orotate + Ubiquinol-8  (cytosol)
   Genes: WP_062595157.1

2. Orotate phosphoribosyltransferase, EC 2.4.2.10
   Orotidine 5'-phosphate + Diphosphate <-> Orotate + 5-Phospho-alpha-D-ribose 1-diphosphate  (cytosol)
   Genes: WP_062595211.1

3. Dihydroorotic acid (menaquinone-8)
   (S)-Dihydroorotate + Menaquinone 8 -> Menaquinol 8 + Orotate  (cytosol)
   Genes: WP_062595157.1

4. Dihydoorotic acid dehydrogenase  irreversible, EC 1.3.99.11
   (S)-Dihydroorotate + O_2 -> Hydrogen peroxide + Orotate  (cytosol)
   Genes: WP_062595157.1

5. Orotidine-5'-phosphate decarboxylase, EC 4.1.1.23
   H+ + Orotidine 5'-phosphate -> CO_2 + UMP  (cytosol)
   Genes: WP_062595325.1

6. Pseudouridylate synthase
   Alpha-D-Ribose 5-phosphate + Uracil -> H_2O + Pseudouridine 5 phosphate  (cytosol)
   Genes: WP_062596564.1

7. Carbamoyl-phosphate synthase (glutamine-hydrolysing), EC 6.3.5.5
   2 ATP + L-Glutamine + H_2O + Bicarbonate -> 2 ADP + Carbamoyl phosphate + L-Glutamate + 2 H+ + Phosphate  (cytosol)
   Genes: WP_062592301.1 or WP_062593332.1 or (WP_062592301.1 and WP_062593332.1)

8. Aspartate carbamoyltransferase, EC 2.1.3.2
   L-Aspartate + Carbamoyl phosphate -> N-Carbamoyl-L-aspartate + H+ + Phosphate  (cytosol)
   Genes: WP_062596617.1

9. Dihydroorotase, EC 3.5.2.3
   (S)-Dihydroorotate + H_2O <-> N-Carbamoyl-L-aspartate + H+  (cytosol)
   Genes: WP_062595212.1 or WP_062596618.1

10. CTP synthase (glutamine), EC 6.3.4.2
   ATP + L-Glutamine + H_2O + UTP -> ADP + CTP + L-Glutamate + 2 H+ + Phosphate  (cytosol)
   Genes: WP_062596525.1

11. YUMP synthetase
   Alpha-D-Ribose 5-phosphate + Uracil <-> H_2O + Pseudouridine 5 phosphate  (cytosol)
   Genes: WP_062592964.1 or WP_062595402.1 or (WP_062595721.1 and WP_156468105.1)

Subsystem: Pyrimidine synthesis